One subsystem of output_orthofinder_from_UTI89 (PaulineGHG/aucomana), a genome-scale metabolic model of an organism or community that the file does not name: 3 reactions and 26 genes.

- 4 a reduced c-type cytochrome [extracellular] + 8 H+ [cytosol] + dioxygen [cytosol] -> 4 H+ [extracellular] + 2 H2O [cytosol] + 4 an oxidized c-type cytochrome [extracellular]. putative cytochrome oxidase, encoded by SF2465.
- 5 H+ [cytosol] + a ubiquinone [cytosol] + NADH [cytosol] <-> 4 H+ [extracellular] + NAD+ [cytosol] + an ubiquinol [cytosol]. NADH dehydrogenase I, encoded by (SF2355) or (SF2354) or (SF2358) or (SF2361) or (SF0824) or (SF1098) or (SF1113) or (SF2364) or (SF2362) or (SF2352) or (SF2357) or (SF2353) or (SF2356) or (SF2360) or (SF3022) or (SF2359) or (SF2363).
- a ubiquinone + succinate -> an ubiquinol + fumarate in the cytosol. fumarate reductase 13 kDa hydrophobic protein, encoded by (SF4311) or (SF0574) or (SF0109) or (SF0576) or (SF4309) or (SF0575) or (SF0573) or (SF4310).

Subsystem: aerobic respiration I (cytochrome c)